One subsystem of AGORA 1.03 Klebsiella sp. 1_1_55, a genome-scale metabolic model of Klebsiella sp. 1_1_55: 18 reactions and 21 genes.

1. 2,5-dioxopentanoate:NADP+ 5-oxidoreductase
   2,5-Dioxopentanoate + H2O + NADP+ <=> 2-Oxoglutarate + 2 H+ + NADPH  (cytosol)
   Genes: 469608.3.peg.4530

2. arabinose-5-phosphate isomerase, EC 5.3.1.13
   D-ribulose 5-phosphate(2-) <=> D-Arabinose 5-phosphate  (cytosol)
   Genes: 469608.3.peg.2869

3. D-arabitol dehydrogenase, EC 1.1.1.11
   D-Arabitol + NAD+ <=> H+ + NADH + D-xylulose  (cytosol)
   Genes: 469608.3.peg.1644

4. xylose isomerase, EC 5.3.1.5
   aldehydo-D-xylose <=> D-xylulose  (cytosol)
   Genes: 469608.3.peg.3666 or 469608.3.peg.3945

5. altronate hydrolase, EC 4.2.1.7
   D-Altronate => 2-Dehydro-3-deoxy-D-gluconate + H2O  (cytosol)
   Genes: 469608.3.peg.3438

6. 2-dehydro-3-deoxygluconokinase, EC 2.7.1.178, 2.7.1.45
   2-Dehydro-3-deoxy-D-gluconate + ATP => 2-Dehydro-3-deoxy-D-gluconate 6-phosphate + ADP + H+  (cytosol)
   Genes: 469608.3.peg.3717

7. L-arabinose isomerase, EC 5.3.1.4, 5.3.1.5
   L-arabinose <=> L-Ribulose  (cytosol)
   Genes: 469608.3.peg.4412

8. glucuronate isomerase (D-glucuronate), EC 5.3.1.12
   D-glucuronate <=> D-Fructuronate  (cytosol)
   Genes: 469608.3.peg.3439

9. Mannonate oxidoreductase, EC 1.1.1.57
   D-Mannonate + NAD+ <=> D-Fructuronate + H+ + NADH  (cytosol)
   Genes: 469608.3.peg.1062

10. glucuronate isomerase (D-galacturonate), EC 5.3.1.12
   D-Galacturonate <=> D-Tagaturonate  (cytosol)
   Genes: 469608.3.peg.3439

11. tagaturonate reductase, EC 1.1.1.58
   D-Altronate + NAD+ <=> H+ + NADH + D-Tagaturonate  (cytosol)
   Genes: 469608.3.peg.1247 or 469608.3.peg.4522

12. 3-keto-L-gulonate 6-phosphate decarboxylase, EC 4.1.1.85
   3-keto-L-gulonate-6-phosphate + H+ => CO2 + L-Xylulose 5-phosphate  (cytosol)
   Genes: 469608.3.peg.4058

13. L-ribulose-5-phosphate 3-epimerase
   L-Ribulose 5-phosphate <=> L-Xylulose 5-phosphate  (cytosol)
   Genes: 469608.3.peg.3846

14. Lacaldehyde reductase (R-propane-1,2-diol forming), NADPH
   H+ + (R)-lactaldehyde + NADPH <=> (R)-propane-1,2-diol + NADP+  (cytosol)
   Genes: 469608.3.peg.3131

15. D-mannonate hydrolyase, EC 4.2.1.8
   D-Mannonate => 2-Dehydro-3-deoxy-D-gluconate + H2O  (cytosol)
   Genes: 469608.3.peg.1063 or 469608.3.peg.2882

16. L-ribulose-phosphate 4-epimerase, EC 5.1.3.4
   L-Ribulose 5-phosphate <=> D-xylulose 5-phosphate(2-)  (cytosol)
   Genes: 469608.3.peg.4413

17. Rhamnulokinase
   ATP + L-xylulose <=> ADP + H+ + L-Xylulose 1-phosphate  (cytosol)
   Genes: 469608.3.peg.4899

18. UDPglucoseNAD+ oxidoreductase
   H2O + 2 NAD+ + UDPglucose <=> 3 H+ + 2 NADH + UDP-D-glucuronate  (cytosol)
   Genes: 469608.3.peg.1690 or 469608.3.peg.5003

Subsystem: Pentose and glucuronate interconversions